One subsystem of NT5052 (franciscozorrilla/melanie_screen_GEMs), a genome-scale metabolic model of an organism or community that the file does not name: 10 reactions and 10 genes.
The model file names no subsystems; reactions are grouped by the subsystem or pathway that their identifiers have in BiGG, VMH, KEGG or MetaCyc, so a group may be only a fragment of its pathway.

reaction | equation | compartment | EC | gene rule | PMID
D-serine dehydrogenase | Nicotinamide adenine dinucleotide phosphate + D-Serine <=> 2-Aminomalonate semialdehyde + H+ + Nicotinamide adenine dinucleotide phosphate - reduced | cytosol | - | NZ_JADNLF010000018_1_9 | -
L-serine dehydrogenase | Nicotinamide adenine dinucleotide phosphate + L-Serine <=> 2-Aminomalonate semialdehyde + H+ + Nicotinamide adenine dinucleotide phosphate - reduced | cytosol | 1.1.1.276 | NZ_JADNLF010000018_1_9 | -
Glycerate kinase | ATP + (R)-Glycerate => D-Glycerate 2-phosphate + ADP + H+ | cytosol | 2.7.1.31 | NZ_JADNLF010000003_1_272 | -
Phosphoglycerate dehydrogenase | 3-Phospho-D-glycerate + Nicotinamide adenine dinucleotide => 3-Phosphohydroxypyruvate + H+ + Nicotinamide adenine dinucleotide - reduced | cytosol | 1.1.1.95 | NZ_JADNLF010000003_1_279 | -
Phosphoserine transaminase | 3-Phosphohydroxypyruvate + L-Glutamate => 2-Oxoglutarate + O-Phospho-L-serine | cytosol | 2.6.1.52 | NZ_JADNLF010000003_1_280 | -
Phosphoserine phosphatase (L-serine) | H2O + O-Phospho-L-serine => Phosphate + L-Serine | cytosol | 3.1.3.3 | NZ_JADNLF010000003_1_67 | -
Glycine hydroxymethyltransferase, reversible | L-Serine + 5,6,7,8-Tetrahydrofolate <=> Glycine + H2O + 5,10-Methylenetetrahydrofolate | cytosol | 2.1.2.1 | NZ_JADNLF010000003_1_139 | -
Glycine C-acetyltransferase | Acetyl-CoA + Glycine <=> L-2-Amino-3-oxobutanoate + Coenzyme A | cytosol | 2.3.1.37 | NZ_JADNLF010000003_1_57 or NZ_JADNLF010000012_1_20 | -
L-serine deaminase | L-Serine => Ammonium + Pyruvate | cytosol | 4.3.1.19 | NZ_JADNLF010000006_1_221 or NZ_JADNLF010000013_1_83 | -
D-serine deaminase | D-Serine => Ammonium + Pyruvate | cytosol | 4.3.1.18 | NZ_JADNLF010000006_1_221 | -

Subsystem: Glycine and Serine Metabolism